Unassigned in Escherichia coli STEC MHI813
Subsystem of AGORA2 Escherichia coli STEC MHI813, a genome-scale metabolic model of Escherichia coli STEC MHI813, version 2.01. It holds 5 reactions and 4 genes.

1. Propanoate:CoA ligase (AMP-forming) irreversible
   ATP + H+ + Propionate → Propinol adenylate + Diphosphate  (cytosol)
   Genes: BD16_RS02575

2. Propinol Adenylate:Coa Ligase (AMP-Forming) Ec:6.2.1.17 Ec:6.2.1.1
   Propinol adenylate + CoA ⇌ AMP + H+ + Propanoyl-CoA  (cytosol)
   Genes: BD16_RS02575

3. ATP:(R)-Glycerate 3-Phosphotransferase Ec:2.7.1.31
   ATP + D-glycerate → 3-Phospho-D-glycerate + ADP + H+  (cytosol)
   Genes: BD16_RS21320

4. Isocitrate:NADP+ Oxidoreductase (Decarboxylating) Ec:1.1.1.42
   Isocitrate + NADP+ ⇌ oxalatosuccinate(3-) + H+ + NADPH  (cytosol)
   Genes: BD16_RS18030 or BD16_RS26490

5. Oxalosuccinate:NADP+ Oxidoreductase (Decarboxylating) Ec:1.1.1.42
   oxalatosuccinate(3-) + H+ → 2-Oxoglutarate + CO2  (cytosol)
   Genes: BD16_RS26490 or BD16_RS18030

Genes: BD16_RS26490, BD16_RS18030, BD16_RS02575, BD16_RS21320